GCA_001025215.1 (dienerlab/2026_strain_course): 6-hydroxymethyl-dihydropterin diphosphate biosynthesis I
Organism: an organism or community that the file does not name
6 reactions and 1 gene.

1. GTP 7,8-8,9-dihydrolase, EC 3.5.4.16
   H2O + GTP -> 2 H+ + Formate + 7,8-Dihydroneopterin 3'-triphosphate  (cytosol)
   Genes: AP012330_1_426
   KEGG R00424; MetaNetX MNXR100453

2. formamidopyrimidine nucleoside triphosphate amidohydrolase, EC 3.5.4.16
   H2O + Formamidopyrimidine nucleoside triphosphate <-> H+ + Formate + 2,5-Diaminopyrimidine nucleoside triphosphate  (cytosol)
   Genes: AP012330_1_426
   MetaNetX MNXR105382

3. 2,5-Diaminopyrimidine nucleoside triphosphate mutase, EC 3.5.4.16
   2,5-Diaminopyrimidine nucleoside triphosphate <-> 2,5-Diamino-6-(5'-triphosphoryl-3',4'-trihydroxy-2'-oxopentyl)- amino-4-oxopyrimidine  (cytosol)
   Genes: AP012330_1_426
   KEGG R05048; MetaNetX MNXR105383

4. 2-Amino-4-hydroxy-6-(erythro-1,2,3-trihydroxypropyl) dihydropteridine triphosphate hydrolase, EC 3.5.4.16
   2,5-Diamino-6-(5'-triphosphoryl-3',4'-trihydroxy-2'-oxopentyl)- amino-4-oxopyrimidine -> H2O + 7,8-Dihydroneopterin 3'-triphosphate  (cytosol)
   Genes: AP012330_1_426
   KEGG R04639; MetaNetX MNXR105370

5. GTP 8,9-hydrolase, EC 3.5.4.16
   H2O + GTP -> H+ + Formamidopyrimidine nucleoside triphosphate  (cytosol)
   Genes: AP012330_1_426
   MetaNetX MNXR105308

6. 2-amino-4-hydroxy-6-(D-erythro-1,2,3-trihydroxypropyl)-7,8-dihydropteridine glycolaldehyde-lyase, EC 4.1.2.25
   Dihydroneopterin -> Glycolaldehyde + 6-hydroxymethyl dihydropterin  (cytosol)
   MetaNetX MNXR97415